Path2Models BMID000000140422: Limonene and pinene degradation
Organism: Frateuria aurantia (strain ATCC 33424 / DSM 6220 / NBRC 3245 / NCIMB 13370)
1 reaction and 2 genes.
The model assigns no subsystems; reactions are grouped by the KEGG pathway of their KEGG reaction, so a group may be only a fragment of its pathway. Arrows are two-way because the pipeline did not curate directions.

- H2O + perillyl aldehyde + NAD(+) <=> 2 H(+) + NADH(2-) + perillate in the intracellular. Aldehyde:NAD+ oxidoreductase (EC 1.2.1.3), encoded by Fraau_1089 or Fraau_1946.

Genes: Fraau_1089, Fraau_1946